A KEGG organism pathway
Organism: Acinetobacter guillouiae (Prokaryotes > Bacteria > other Gammaproteobacteria > Acinetobacter) (part 2 of 3)
Projected from a reference pathway through KEGG orthologs, so not all of it need apply to this organism.

## Reaction sequence 18
(3) Benzaldehyde <=> Benzoate. Benzaldehyde + NAD+ + H2O <=> Benzoate + NADH + H+ (R01419, EC 1.2.1.28). Catalysed by benzaldehyde dehydrogenase (NAD): areC.

## Reaction sequence 19 (genes listed for only part of it)
(1) S,S-Dimethyl-beta-propiothetin <=> 3-(Methylthio)propanoate. Reaction R10333. No gene is listed for this step.
(2) 3-(Methylthio)propanoate <=> 3-(Methylthio)propanoyl-CoA. ATP + 3-(Methylthio)propanoate + CoA <=> AMP + Diphosphate + 3-(Methylthio)propanoyl-CoA (R10820, EC 6.2.1.44). Catalysed by 3-(methylthio)propionyl---CoA ligase: AS4_06980, alkK (AS4_14660), alkK (AS4_18790).
(3) 3-(Methylthio)propanoyl-CoA <=> 3-(Methylthio)acryloyl-CoA. 3-(Methylthio)propanoyl-CoA + Acceptor <=> 3-(Methylthio)acryloyl-CoA + Reduced acceptor (R11130, EC 1.3.99.41). Catalysed by 3-(methylsulfanyl)propanoyl-CoA dehydrogenase: acdA (AS4_06950), acdB (AS4_06960), AS4_39510.
(4) 3-(Methylthio)acryloyl-CoA <=> Methanethiol + Acetaldehyde. Reaction R10936. No gene is listed for this step.

## Further reactions
Acetyl-CoA <=> Malonyl-CoA. ATP + Acetyl-CoA + HCO3- <=> ADP + Orthophosphate + Malonyl-CoA (R00742, EC 6.4.1.2). Catalysed by acetyl-CoA carboxylase, biotin carboxylase subunit: accC (AS4_24130); acetyl-CoA carboxylase carboxyl transferase subunit alpha: accA (AS4_07260); acetyl-CoA carboxylase carboxyl transferase subunit beta: accD (AS4_36660); acetyl-CoA carboxylase biotin carboxyl carrier protein: accB (AS4_24120); acetyl-CoA/propionyl-CoA/long-chain acyl-CoA carboxylase, biotin carboxylase, biotin carboxyl carrier protein: AS4_04720.
3-Hydroxypropionyl-CoA <=> Propenoyl-CoA. 3-Hydroxypropionyl-CoA <=> Propenoyl-CoA + H2O (R03045, EC 4.2.1.17). Catalysed by enoyl-CoA hydratase: dcaE, AS4_21910, paaF; 3-hydroxyacyl-CoA dehydrogenase / enoyl-CoA hydratase / 3-hydroxybutyryl-CoA epimerase: fadJ; 3-hydroxyacyl-CoA dehydrogenase / enoyl-CoA hydratase / 3-hydroxybutyryl-CoA epimerase / enoyl-CoA isomerase: fadB.
Propanoyl-CoA <=> (S)-Methylmalonyl-CoA. ATP + Propanoyl-CoA + HCO3- <=> ADP + Orthophosphate + (S)-Methylmalonyl-CoA (R01859, EC 6.4.1.3). Catalysed by acetyl-CoA/propionyl-CoA/long-chain acyl-CoA carboxylase, biotin carboxylase, biotin carboxyl carrier protein: AS4_04720.
Crotonoyl-CoA <=> (S)-3-Hydroxybutanoyl-CoA. (S)-3-Hydroxybutanoyl-CoA <=> Crotonoyl-CoA + H2O (R03026, EC 4.2.1.17). Catalysed by enoyl-CoA hydratase: dcaE, AS4_21910, paaF; 3-hydroxyacyl-CoA dehydrogenase / enoyl-CoA hydratase / 3-hydroxybutyryl-CoA epimerase: fadJ; 3-hydroxyacyl-CoA dehydrogenase / enoyl-CoA hydratase / 3-hydroxybutyryl-CoA epimerase / enoyl-CoA isomerase: fadB.
(S)-3-Hydroxybutanoyl-CoA <=> Acetoacetyl-CoA. (S)-3-Hydroxybutanoyl-CoA + NAD+ <=> Acetoacetyl-CoA + NADH + H+ (R01975, EC 1.1.1.35). Catalysed by 3-hydroxyacyl-CoA dehydrogenase / enoyl-CoA hydratase / 3-hydroxybutyryl-CoA epimerase: fadJ; 3-hydroxyacyl-CoA dehydrogenase / enoyl-CoA hydratase / 3-hydroxybutyryl-CoA epimerase / enoyl-CoA isomerase: fadB.
Acetoacetyl-CoA <=> Acetyl-CoA. 2 Acetyl-CoA <=> CoA + Acetoacetyl-CoA (R00238, EC 2.3.1.16, 2.3.1.9). Catalysed by acetyl-CoA C-acetyltransferase: AS4_07320, atoB (AS4_16100), AS4_25470, AS4_36750; acetyl-CoA acyltransferase: fadA.
Oxaloacetate + Acetyl-CoA <=> Citrate. Citrate + CoA <=> Acetyl-CoA + H2O + Oxaloacetate (R00351, EC 2.3.3.1, 2.3.3.5). Catalysed by citrate synthase: gltA (AS4_32160); 2-methylcitrate synthase: prpC.
Isocitrate <=> Oxalosuccinate. Isocitrate + NADP+ <=> Oxalosuccinate + NADPH + H+ (R01899, EC 1.1.1.42). Catalysed by isocitrate dehydrogenase: icd, idh.
Oxalosuccinate <=> 2-Oxoglutarate. Oxalosuccinate <=> 2-Oxoglutarate + CO2 (R00268, EC 1.1.1.42). Catalysed by isocitrate dehydrogenase: icd, idh.
2-Oxoglutarate <=> L-Glutamate. L-Glutamate + NADP+ + H2O <=> 2-Oxoglutarate + Ammonia + NADPH + H+ (R00248, EC 1.4.1.13, 1.4.1.3, 1.4.1.4). Catalysed by glutamate dehydrogenase (NAD(P)+): gdh (AS4_13810); glutamate dehydrogenase (NADP+): gdhA (AS4_31920); glutamate synthase (NADPH) large chain: gltB (AS4_40330); glutamate synthase (NADPH) small chain: gltD (AS4_40320).
5-Oxopentanoate <=> Glutarate. 5-Oxopentanoate + NAD+ + H2O <=> Glutarate + NADH + H+ (R02401, EC 1.2.1.20). Catalysed by succinate-semialdehyde dehydrogenase / glutarate-semialdehyde dehydrogenase: gabD (AS4_16370), gabD (AS4_29900), gabD (AS4_34390).
Glutaryl-CoA <=> Crotonoyl-CoA. Glutaryl-CoA + Electron-transferring flavoprotein <=> Crotonoyl-CoA + Reduced electron-transferring flavoprotein + CO2 (R02488, EC 1.3.8.6). Catalysed by glutaryl-CoA dehydrogenase: gcdH (AS4_20150).
L-Lysine <=> D-Lysine (R00460, EC 5.1.1.10). Catalysed by amino-acid racemase: AS4_00370.
trans-Cinnamate <=> cis-3-(3-Carboxyethenyl)-3,5-cyclohexadiene-1,2-diol. trans-Cinnamate + Oxygen + NADH + H+ <=> cis-3-(3-Carboxyethenyl)-3,5-cyclohexadiene-1,2-diol + NAD+ (R06783, EC 1.14.12.19). Catalysed by 3-phenylpropionate/trans-cinnamate dioxygenase ferredoxin reductase component: AS4_21650, AS4_33840; 3-phenylpropionate/trans-cinnamate dioxygenase ferredoxin component: AS4_30350.
trans-3-Hydroxycinnamate <=> trans-2,3-Dihydroxycinnamate. trans-3-Hydroxycinnamate + Oxygen + NADH + H+ <=> trans-2,3-Dihydroxycinnamate + H2O + NAD+ (R06787, EC 1.14.13.127). Catalysed by 3-(3-hydroxy-phenyl)propionate hydroxylase: AS4_29920.
Acetate <=> Acetyl-CoA. ATP + Acetate + CoA <=> AMP + Diphosphate + Acetyl-CoA (R00235, EC 6.2.1.1). Catalysed by acetyl-CoA synthetase: AS4_21930, AS4_26200, acs (AS4_42150).
10-Formyltetrahydrofolate <=> 5,10-Methenyltetrahydrofolate. 5,10-Methenyltetrahydrofolate + H2O <=> 10-Formyltetrahydrofolate + H+ (R01655, EC 3.5.4.9). Catalysed by methylenetetrahydrofolate dehydrogenase (NADP+) / methenyltetrahydrofolate cyclohydrolase: folD (AS4_10570).
5,10-Methenyltetrahydrofolate <=> 5,10-Methylenetetrahydrofolate. 5,10-Methylenetetrahydrofolate + NADP+ <=> 5,10-Methenyltetrahydrofolate + NADPH (R01220, EC 1.5.1.5). Catalysed by methylenetetrahydrofolate dehydrogenase (NADP+) / methenyltetrahydrofolate cyclohydrolase: folD.
5,10-Methylenetetrahydrofolate <=> 5-Methyltetrahydrofolate. 5-Methyltetrahydrofolate + NAD+ <=> 5,10-Methylenetetrahydrofolate + NADH + H+ (R07168, EC 1.5.1.54). Catalysed by methylenetetrahydrofolate reductase (NADH): AS4_29480, metF (AS4_30850).
(2R)-3-Sulfolactate <=> 3-Sulfopyruvate. (2R)-3-Sulfolactate + NAD+ <=> 3-Sulfopyruvate + NADH + H+ (R07136, EC 1.1.1.37). Catalysed by malate dehydrogenase: mdh.
5-Carboxymethyl-2-hydroxymuconate <=> 5-Carboxy-2-oxohept-3-enedioate (R04379, EC 5.3.3.10). Catalysed by 5-carboxymethyl-2-hydroxymuconate isomerase: AS4_24790.
(S)-Malate <=> Pyruvate + CO2. (S)-Malate + NADP+ <=> Pyruvate + CO2 + NADPH + H+ (R00216, EC 1.1.1.40). Catalysed by malate dehydrogenase (oxaloacetate-decarboxylating)(NADP+): maeB (AS4_30880).
Benzene <=> Phenol. Benzene + Oxygen + NADH + H+ <=> Phenol + NAD+ + H2O (R10042, EC 1.14.13.244). Catalysed by phenol/toluene 2-monooxygenase (NADH) P3/A3: dsoD (AS4_16430); phenol/toluene 2-monooxygenase (NADH) P1/A1: dsoB (AS4_16450); phenol/toluene 2-monooxygenase (NADH) P2/A2: dsoC (AS4_16440); phenol/toluene 2-monooxygenase (NADH) P4/A4: dsoE (AS4_16420); phenol/toluene 2-monooxygenase (NADH) P5/A5: dsoF (AS4_16410).
Phenol <=> Catechol. Phenol + Oxygen + NADH + H+ <=> Catechol + NAD+ + H2O (R10043, EC 1.14.13.244). Catalysed by phenol/toluene 2-monooxygenase (NADH) P3/A3: dsoD; phenol/toluene 2-monooxygenase (NADH) P1/A1: dsoB; phenol/toluene 2-monooxygenase (NADH) P2/A2: dsoC; phenol/toluene 2-monooxygenase (NADH) P4/A4: dsoE; phenol/toluene 2-monooxygenase (NADH) P5/A5: dsoF.
Acetaldehyde <=> Acetate. Acetaldehyde + NAD+ + H2O <=> Acetate + NADH + H+ (R00710, EC 1.2.1.3). Catalysed by aldehyde dehydrogenase (NAD+): AS4_21680, pcd (AS4_29610).
Acetaldehyde <=> Acetate. Acetaldehyde + NADP+ + H2O <=> Acetate + NADPH + H+ (R00711, EC 1.2.1.-). Catalysed by aldehyde dehydrogenase: aldB (AS4_25550).
Glycolate <=> Glyoxylate. Glycolate + NADP+ <=> Glyoxylate + NADPH + H+ (R00465, EC 1.1.1.79). Catalysed by glyoxylate/hydroxypyruvate/2-ketogluconate reductase: AS4_18820.
Glycolate <=> Glyoxylate. Glycolate + NAD+ <=> Glyoxylate + NADH + H+ (R00717, EC 1.1.1.29). Catalysed by glycerate dehydrogenase: hprA.
Succinate <=> Succinyl-CoA. Succinyl-CoA + Acetate <=> Acetyl-CoA + Succinate (R10343, EC 2.8.3.18). Catalysed by succinyl-CoA:acetate CoA-transferase: AS4_40760.
Fumarate + Acetoacetate <=> 4-Fumarylacetoacetate. Acetoacetate + Fumarate <=> 4-Fumarylacetoacetate + H2O (R01364, EC 3.7.1.2). Catalysed by fumarylacetoacetase: AS4_32440.
(S)-Malate <=> Glyoxylate. (S)-Malate + CoA <=> Acetyl-CoA + H2O + Glyoxylate (R00472, EC 2.3.3.9). Catalysed by malate synthase: glcB (AS4_25020).
Phosphonoacetaldehyde <=> Acetaldehyde. Phosphonoacetaldehyde + H2O <=> Acetaldehyde + Orthophosphate (R00747, EC 3.11.1.1). Catalysed by phosphonoacetaldehyde hydrolase: phnX (AS4_30470).
Pyruvate <=> Acetyl-CoA. Pyruvate + CoA + NAD+ <=> Acetyl-CoA + CO2 + NADH + H+ (R00209, EC 1.2.1.104). Catalysed by pyruvate dehydrogenase E1 component: aceE (AS4_01710); dihydrolipoyl dehydrogenase: AS4_05230, lpd (AS4_32090), acoD (AS4_33540); pyruvate dehydrogenase E2 component (dihydrolipoyllysine-residue acetyltransferase): aceF (AS4_01720), acoC (AS4_33550).
Succinate semialdehyde <=> Succinate. Succinate semialdehyde + NAD+ + H2O <=> Succinate + NADH + H+ (R00713, EC 1.2.1.16). Catalysed by succinate-semialdehyde dehydrogenase / glutarate-semialdehyde dehydrogenase: gabD.
Succinate semialdehyde <=> Succinate. Succinate semialdehyde + NADP+ + H2O <=> Succinate + NADPH + H+ (R00714, EC 1.2.1.16, 1.2.1.79). Catalysed by succinate-semialdehyde dehydrogenase / glutarate-semialdehyde dehydrogenase: gabD.
(S)-3-Hydroxybutanoyl-CoA <=> Acetoacetyl-CoA. (S)-3-Hydroxybutanoyl-CoA + NADP+ <=> Acetoacetyl-CoA + NADPH + H+ (R01976, EC 1.1.1.157). Catalysed by 3-hydroxybutyryl-CoA dehydrogenase: AS4_15350, dcaH, paaH.
4-Methylcatechol <=> 3-Methyl-cis,cis-hexadienedioate. 4-Methylcatechol + Oxygen <=> 3-Methyl-cis,cis-hexadienedioate (R05299, EC 1.13.11.1). Catalysed by catechol 1,2-dioxygenase: catA.
3-Methyl-cis,cis-hexadienedioate <=> 3-Methylmuconolactone (R09229, EC 5.5.1.1). Catalysed by muconate cycloisomerase: catB.
Oxaloacetate <=> Phosphoenolpyruvate. GTP + Oxaloacetate <=> GDP + Phosphoenolpyruvate + CO2 (R00431, EC 4.1.1.32). Catalysed by phosphoenolpyruvate carboxykinase (GTP): pckG (AS4_10650).
Oxaloacetate <=> Phosphoenolpyruvate. ITP + Oxaloacetate <=> IDP + Phosphoenolpyruvate + CO2 (R00726, EC 4.1.1.32). Catalysed by phosphoenolpyruvate carboxykinase (GTP): pckG.
Adipyl-CoA <=> 5-Carboxy-2-pentenoyl-CoA. Adipyl-CoA + FAD <=> 5-Carboxy-2-pentenoyl-CoA + FADH2 (R06943, EC 1.3.99.-). Catalysed by acyl-CoA dehydrogenase: dcaA (AS4_15830), dcaA (AS4_15940).
L-Glutamate <=> L-Glutamine. 2 L-Glutamate + NADP+ <=> L-Glutamine + 2-Oxoglutarate + NADPH + H+ (R00114, EC 1.4.1.13). Catalysed by glutamate synthase (NADPH) large chain: gltB; glutamate synthase (NADPH) small chain: gltD.
L-Glutamate <=> 2-Oxoglutarate. L-Glutamate + NAD+ + H2O <=> 2-Oxoglutarate + Ammonia + NADH + H+ (R00243, EC 1.4.1.3). Catalysed by glutamate dehydrogenase (NAD(P)+): gdh.
2-Oxoglutarate <=> Succinyl-CoA. 2-Oxoglutarate + CoA + NAD+ <=> Succinyl-CoA + CO2 + NADH + H+ (R08549, EC 1.2.1.105). Catalysed by 2-oxoglutarate dehydrogenase E1 component: sucA (AS4_32110); dihydrolipoyl dehydrogenase: AS4_05230, lpd, acoD; 2-oxoglutarate dehydrogenase E2 component (dihydrolipoamide succinyltransferase): sucB (AS4_32100).
L-Glutamate <=> L-Glutamyl-tRNA(Glu). tRNA(Glu) + L-Glutamate + ATP <=> L-Glutamyl-tRNA(Glu) + Diphosphate + AMP (R05578, EC 6.1.1.17). Catalysed by glutamyl-tRNA synthetase: gltX (AS4_40560).
L-Glutamyl-tRNA(Glu) <=> (S)-4-Amino-5-oxopentanoate. L-Glutamyl-tRNA(Glu) + NADPH + H+ <=> (S)-4-Amino-5-oxopentanoate + tRNA(Glu) + NADP+ (R04109, EC 1.2.1.70). Catalysed by glutamyl-tRNA reductase: hemA (AS4_10380).
(S)-4-Amino-5-oxopentanoate <=> 5-Aminolevulinate. 5-Aminolevulinate <=> (S)-4-Amino-5-oxopentanoate (R02272, EC 5.4.3.8). Catalysed by glutamate-1-semialdehyde 2,1-aminomutase: hemL (AS4_13240).
5-Aminolevulinate <=> Porphobilinogen. 2 5-Aminolevulinate <=> Porphobilinogen + 2 H2O (R00036, EC 4.2.1.24). Catalysed by porphobilinogen synthase: hemB (AS4_08700), hemB (AS4_14530).
Porphobilinogen <=> Hydroxymethylbilane. 4 Porphobilinogen + H2O <=> Hydroxymethylbilane + 4 Ammonia (R00084, EC 2.5.1.61). Catalysed by hydroxymethylbilane synthase: hemC (AS4_02300).
Hydroxymethylbilane <=> Uroporphyrinogen III. Hydroxymethylbilane <=> Uroporphyrinogen III + H2O (R03165, EC 4.2.1.75). Catalysed by uroporphyrinogen-III synthase: hemD (AS4_02310).
Uroporphyrinogen III <=> Precorrin 2. 2 S-Adenosyl-L-methionine + Uroporphyrinogen III <=> 2 S-Adenosyl-L-homocysteine + Precorrin 2 (R03194, EC 2.1.1.107). Catalysed by uroporphyrin-III C-methyltransferase / precorrin-2 dehydrogenase / sirohydrochlorin ferrochelatase: cysG (AS4_10090).
Precorrin 2 <=> Sirohydrochlorin. Precorrin 2 + NAD+ <=> Sirohydrochlorin + NADH + H+ (R03947, EC 1.3.1.76). Catalysed by uroporphyrin-III C-methyltransferase / precorrin-2 dehydrogenase / sirohydrochlorin ferrochelatase: cysG.
Isocitrate <=> Glyoxylate. Isocitrate <=> Succinate + Glyoxylate (R00479, EC 4.1.3.1). Catalysed by isocitrate/methylisocitrate lyase: aceA.
3-Phospho-D-glycerate <=> 3-Phosphonooxypyruvate. 3-Phospho-D-glycerate + NAD+ <=> 3-Phosphonooxypyruvate + NADH + H+ (R01513, EC 1.1.1.95). Catalysed by D-3-phosphoglycerate dehydrogenase / 2-oxoglutarate reductase: serA (AS4_03600).
D-Ribose 5-phosphate <=> 5-Phospho-alpha-D-ribose 1-diphosphate. ATP + D-Ribose 5-phosphate <=> AMP + 5-Phospho-alpha-D-ribose 1-diphosphate (R01049, EC 2.7.6.1). Catalysed by ribose-phosphate pyrophosphokinase: AS4_09260, prs (AS4_10340).
L-Serine <=> O-Acetyl-L-serine. L-Serine + Acetyl-CoA <=> O-Acetyl-L-serine + CoA (R00586, EC 2.3.1.30). Catalysed by serine O-acetyltransferase: AS4_18280, cysE (AS4_26830).
Hydrogen sulfide + O-Acetyl-L-serine <=> Acetate + L-Cysteine. O-Acetyl-L-serine + Hydrogen sulfide <=> L-Cysteine + Acetate (R00897, EC 2.5.1.47). Catalysed by cysteine synthase: cysK (AS4_23280).
L-Serine <=> 5,10-Methylenetetrahydromethanopterin. L-Serine + 5,6,7,8-Tetrahydromethanopterin <=> 5,10-Methylenetetrahydromethanopterin + Glycine + H2O (R09099, EC 2.1.2.1). Catalysed by glycine hydroxymethyltransferase: glyA.
2-Phospho-D-glycerate <=> 3-Phospho-D-glycerate (R01518, EC 5.4.2.12). Catalysed by 2,3-bisphosphoglycerate-independent phosphoglycerate mutase: gpmI (AS4_02840).
alpha-D-Glucose 6-phosphate <=> beta-D-Fructose 6-phosphate (R02740, EC 5.3.1.9). Catalysed by glucose-6-phosphate isomerase: pgi.
Toluate <=> cis-1,2-Dihydroxy-4-methylcyclohexa-3,5-diene-1-carboxylate. Toluate + Oxygen + NADPH + H+ <=> cis-1,2-Dihydroxy-4-methylcyclohexa-3,5-diene-1-carboxylate + NADP+ (R05291, EC 1.14.12.-). Catalysed by benzoate/toluate 1,2-dioxygenase subunit alpha: benA; benzoate/toluate 1,2-dioxygenase subunit beta: benB; benzoate/toluate 1,2-dioxygenase reductase component: benC.
cis-1,2-Dihydroxy-4-methylcyclohexa-3,5-diene-1-carboxylate <=> 4-Methylcatechol. cis-1,2-Dihydroxy-4-methylcyclohexa-3,5-diene-1-carboxylate + NADP+ <=> 4-Methylcatechol + CO2 + NADPH + H+ (R05293, EC 1.3.1.67). Catalysed by dihydroxycyclohexadiene carboxylate dehydrogenase: benD.
4-Maleylacetoacetate <=> 4-Fumarylacetoacetate (R03181, EC 5.2.1.2). Catalysed by maleylacetoacetate isomerase: AS4_32450.
3-Fumarylpyruvate <=> Fumarate + Pyruvate. 3-Fumarylpyruvate + H2O <=> Fumarate + Pyruvate (R01085, EC 3.7.1.20). Catalysed by fumarylpyruvate hydrolase: AS4_29590.
3,4-Dihydroxybenzoate <=> 3-Carboxy-cis,cis-muconate. 3,4-Dihydroxybenzoate + Oxygen <=> 3-Carboxy-cis,cis-muconate (R01631, EC 1.13.11.3). Catalysed by protocatechuate 3,4-dioxygenase, alpha subunit: pcaG (AS4_11880); protocatechuate 3,4-dioxygenase, beta subunit: pcaH (AS4_11870).
4-Hydroxybenzoate <=> 3,4-Dihydroxybenzoate. 4-Hydroxybenzoate + Oxygen + NADPH + H+ <=> 3,4-Dihydroxybenzoate + NADP+ + H2O (R01298, EC 1.14.13.2). Catalysed by p-hydroxybenzoate 3-monooxygenase: pobA (AS4_34550).
Benzoate <=> (1R,6S)-1,6-Dihydroxycyclohexa-2,4-diene-1-carboxylate. Benzoate + NADPH + H+ + Oxygen <=> (1R,6S)-1,6-Dihydroxycyclohexa-2,4-diene-1-carboxylate + NADP+ (R05622, EC 1.14.12.10). Catalysed by benzoate/toluate 1,2-dioxygenase subunit alpha: benA; benzoate/toluate 1,2-dioxygenase subunit beta: benB; benzoate/toluate 1,2-dioxygenase reductase component: benC.
S-(Hydroxymethyl)glutathione <=> S-Formylglutathione. S-(Hydroxymethyl)glutathione + NAD+ <=> S-Formylglutathione + NADH + H+ (R06983, EC 1.1.1.284). Catalysed by S-(hydroxymethyl)glutathione dehydrogenase / alcohol dehydrogenase: frmA (AS4_21320).
S-Formylglutathione <=> Formate. S-Formylglutathione + H2O <=> Formate + Glutathione (R00527, EC 3.1.2.12). Catalysed by S-formylglutathione hydrolase: AS4_35560.
Toluene <=> o-Cresol. Toluene + Oxygen + NADH + H+ <=> o-Cresol + NAD+ + H2O (R03560, EC 1.14.13.243). Catalysed by phenol/toluene 2-monooxygenase (NADH) P3/A3: dsoD; phenol/toluene 2-monooxygenase (NADH) P1/A1: dsoB; phenol/toluene 2-monooxygenase (NADH) P2/A2: dsoC; phenol/toluene 2-monooxygenase (NADH) P4/A4: dsoE; phenol/toluene 2-monooxygenase (NADH) P5/A5: dsoF.
o-Cresol <=> 2,3-Dihydroxytoluene. o-Cresol + Oxygen + NADH + H+ <=> 2,3-Dihydroxytoluene + NAD+ + H2O (R03608, EC 1.14.13.243). Catalysed by phenol/toluene 2-monooxygenase (NADH) P3/A3: dsoD; phenol/toluene 2-monooxygenase (NADH) P1/A1: dsoB; phenol/toluene 2-monooxygenase (NADH) P2/A2: dsoC; phenol/toluene 2-monooxygenase (NADH) P4/A4: dsoE; phenol/toluene 2-monooxygenase (NADH) P5/A5: dsoF.
3-Hydroxybenzaldehyde <=> 3-Hydroxybenzoate. 3-Hydroxybenzaldehyde + NAD+ + H2O <=> 3-Hydroxybenzoate + NADH + H+ (R07667, EC 1.2.1.28). Catalysed by benzaldehyde dehydrogenase (NAD): areC.
4-Hydroxybenzaldehyde <=> 4-Hydroxybenzoate. 4-Hydroxybenzaldehyde + NAD+ + H2O <=> 4-Hydroxybenzoate + NADH + H+ (R01293, EC 1.2.1.28). Catalysed by benzaldehyde dehydrogenase (NAD): areC.
Salicylate <=> Catechol. Salicylate + Oxygen + NADH + H+ <=> Catechol + CO2 + NAD+ + H2O (R00818, EC 1.14.13.1). Catalysed by salicylate hydroxylase: salA (AS4_21780).
D-Gluconic acid <=> 2-Keto-D-gluconic acid. D-Gluconic acid + NADP+ <=> 2-Keto-D-gluconic acid + NADPH + H+ (R01739, EC 1.1.1.215). Catalysed by glyoxylate/hydroxypyruvate/2-ketogluconate reductase: AS4_18820.
L-Aspartate 4-semialdehyde <=> (2S,4S)-4-Hydroxy-2,3,4,5-tetrahydrodipicolinate. L-Aspartate 4-semialdehyde + Pyruvate <=> (2S,4S)-4-Hydroxy-2,3,4,5-tetrahydrodipicolinate + H2O (R10147, EC 4.3.3.7). Catalysed by 4-hydroxy-tetrahydrodipicolinate synthase: dapA (AS4_00790), dapA2 (AS4_33750).
L-2,4-Diaminobutanoate <=> 1,3-Diaminopropane. L-2,4-Diaminobutanoate <=> 1,3-Diaminopropane + CO2 (R07650, EC 4.1.1.86). Catalysed by L-2,4-diaminobutyrate decarboxylase: ddc (AS4_14380).
3-Hydroxypimeloyl-CoA <=> 3-Oxopimeloyl-CoA. 3-Hydroxypimeloyl-CoA + NAD+ <=> 3-Oxopimeloyl-CoA + NADH + H+ (R05305, EC 1.1.1.35). Catalysed by 3-hydroxyacyl-CoA dehydrogenase / enoyl-CoA hydratase / 3-hydroxybutyryl-CoA epimerase: fadJ; 3-hydroxyacyl-CoA dehydrogenase / enoyl-CoA hydratase / 3-hydroxybutyryl-CoA epimerase / enoyl-CoA isomerase: fadB.
3-Oxopimeloyl-CoA <=> Glutaryl-CoA. 3-Oxopimeloyl-CoA + CoA <=> Glutaryl-CoA + Acetyl-CoA (R05586, EC 2.3.1.16). Catalysed by acetyl-CoA acyltransferase: fadA.
5-Hydroxyisourate <=> 5-Hydroxy-2-oxo-4-ureido-2,5-dihydro-1H-imidazole-5-carboxylate. 5-Hydroxyisourate + H2O <=> 5-Hydroxy-2-oxo-4-ureido-2,5-dihydro-1H-imidazole-5-carboxylate (R06601, EC 3.5.2.17). Catalysed by 5-hydroxyisourate hydrolase: AS4_22340, AS4_30950.
5-Hydroxy-2-oxo-4-ureido-2,5-dihydro-1H-imidazole-5-carboxylate <=> (S)-Allantoin. 5-Hydroxy-2-oxo-4-ureido-2,5-dihydro-1H-imidazole-5-carboxylate <=> (S)-Allantoin + CO2 (R06604, EC 4.1.1.97). Catalysed by 2-oxo-4-hydroxy-4-carboxy-5-ureidoimidazoline decarboxylase: AS4_22350.
(S)-Allantoin <=> Allantoate. (S)-Allantoin + H2O <=> Allantoate (R02425, EC 3.5.2.5). Catalysed by allantoinase: AS4_22360.
Allantoate <=> (S)-Ureidoglycolate + Urea. Allantoate + H2O <=> (S)-Ureidoglycolate + Urea (R02422, EC 3.5.3.4). Catalysed by allantoicase: alc (AS4_22310).
Urea <=> HCO3- + Ammonia. Urea + 2 H2O <=> HCO3- + 2 Ammonia (R13420, EC 3.5.1.5). Catalysed by urease subunit alpha: ureC (AS4_22400); urease subunit beta: ureB (AS4_22410); urease subunit gamma: ureA (AS4_22420).
Ammonia <=> L-Glutamine. ATP + L-Glutamate + Ammonia <=> ADP + Orthophosphate + L-Glutamine (R00253, EC 6.3.1.2). Catalysed by glutamine synthetase: glnA (AS4_28450).
Urate <=> 5-Hydroxyisourate. Urate + NADH + H+ + Oxygen <=> 5-Hydroxyisourate + NAD+ + H2O (R09514, EC 1.14.13.113). Catalysed by FAD-dependent urate hydroxylase: AS4_22300.
Acrylic acid <=> Acrylamide. Acrylic acid + Ammonia <=> Acrylamide + H2O (R05551, EC 3.5.1.4). Catalysed by amidase: gatA (AS4_15370), AS4_24160.
3'-Phosphoadenylyl sulfate <=> Adenylyl sulfate. 3'-Phosphoadenylyl sulfate + H2O <=> Adenylyl sulfate + Orthophosphate (R00508, EC 3.1.3.7). Catalysed by 3'(2'), 5'-bisphosphate nucleotidase: cysQ (AS4_24260).
O-Succinyl-L-homoserine + Hydrogen sulfide <=> L-Homocysteine + Succinate (R01288, EC 2.5.1.-). Catalysed by O-succinylhomoserine sulfhydrylase: metZ (AS4_25220).
3-Oxoadipate <=> 3-Oxoadipyl-CoA. Succinyl-CoA + 3-Oxoadipate <=> Succinate + 3-Oxoadipyl-CoA (R02990, EC 2.8.3.6). Catalysed by 3-oxoadipate CoA-transferase, alpha subunit: pcaI (AS4_11800), catI (AS4_15530), dcaI (AS4_15960); 3-oxoadipate CoA-transferase, beta subunit: pcaJ (AS4_11810), catJ (AS4_15520), dcaJ (AS4_15970).
Thiosulfate <=> Sulfite. Thiosulfate + Cyanide ion <=> Sulfite + Thiocyanate (R01931, EC 2.8.1.1). Catalysed by thiosulfate/3-mercaptopyruvate sulfurtransferase: rhdA (AS4_01030).
D-Glucose 1-phosphate <=> UDP-glucose. UTP + D-Glucose 1-phosphate <=> Diphosphate + UDP-glucose (R00289, EC 2.7.7.9). Catalysed by UTP--glucose-1-phosphate uridylyltransferase: galU (AS4_42430).
UDP-glucose <=> UDP-glucuronate. UDP-glucose + H2O + 2 NAD+ <=> UDP-glucuronate + 2 NADH + 2 H+ (R00286, EC 1.1.1.22). Catalysed by UDPglucose 6-dehydrogenase: ugd (AS4_06680), AS4_42420.
O-Phospho-L-serine <=> L-Serine. O-Phospho-L-serine + H2O <=> L-Serine + Orthophosphate (R00582, EC 3.1.3.3). Catalysed by phosphoserine phosphatase: serB (AS4_00980); phosphoserine / homoserine phosphotransferase: thrH (AS4_32760).
(R)-Lactate <=> Pyruvate. (R)-Lactate + NAD+ <=> Pyruvate + NADH + H+ (R00704, EC 1.1.1.28). Catalysed by D-lactate dehydrogenase (quinone): dld (AS4_30600).
Ethanol <=> Acetaldehyde. Ethanol + NADP+ <=> Acetaldehyde + NADPH + H+ (R00746, EC 1.1.1.2). Catalysed by alcohol/geraniol dehydrogenase (NADP+): alrA (AS4_00600).
Ethanol <=> Acetaldehyde. Ethanol + NAD+ <=> Acetaldehyde + NADH + H+ (R00754, EC 1.1.1.1). Catalysed by S-(hydroxymethyl)glutathione dehydrogenase / alcohol dehydrogenase: frmA; alcohol dehydrogenase: AS4_25490.
D-Fructose 1-phosphate <=> Glycerone phosphate. D-Fructose 1-phosphate <=> Glycerone phosphate + D-Glyceraldehyde (R02568, EC 4.1.2.13). Catalysed by fructose-bisphosphate aldolase, class II: fda.
D-Glucose 1-phosphate <=> alpha-D-Glucose 6-phosphate (R00959, EC 5.4.2.2). Catalysed by phosphomannomutase / phosphoglucomutase: algC (AS4_09010).
Butanoyl-CoA <=> Crotonoyl-CoA. Butanoyl-CoA + FAD <=> FADH2 + Crotonoyl-CoA (R01175, EC 1.3.8.1). Catalysed by butyryl-CoA dehydrogenase: AS4_21920.
Benzoyl phosphate <=> Benzoate. Benzoyl phosphate + H2O <=> Benzoate + Orthophosphate (R01421, EC 3.6.1.7). Catalysed by acylphosphatase: acyP (AS4_25880).

Name of this pathway: Microbial metabolism in diverse environments - Acinetobacter guillouiae
KEGG pathway agu01120
